resorcinol degradation in an organism or community that the file does not name
Subsystem of SRR22360839_bin.5 (ParkinsonLab/Chicken_microbiome), a genome-scale metabolic model of an organism or community that the file does not name. It holds 3 reactions and 1 gene.

1. 3-oxoadipate:NAD+ oxidoreductase (rxn02141_c0), EC 1.3.1.32
   H+ + NADH + Maleylacetate => NAD + 3-Oxoadipate  (cytosol)
   Genes: k141_16491_4645_3191
   KEGG R02988; MetaNetX MNXR107871

2. 3-oxoadipate:NADP+ oxidoreductase (rxn02142_c0), EC 1.3.1.32
   H+ + NADPH + Maleylacetate => NADP + 3-Oxoadipate  (cytosol)
   Genes: k141_16491_4645_3191
   KEGG R02989; MetaNetX MNXR107872

3. maleylacetate reductase (rxn16086_c0), EC 1.3.1.32
   H+ + NADH + 5-Methylmaleylacetate => NAD + 2-Methyl-3-oxoadipate  (cytosol)
   Genes: k141_16491_4645_3191